Organism: Bos taurus
Category: Metabolite Pathway / Metabolic
Propagated by homology from SMP0031962

## Reactions among these elements
1. Dihydroxyacetone phosphate + NADH => Glycerol 3-phosphate + NAD; enzyme: Glycerol-3-phosphate dehydrogenase [NAD(+)], cytoplasmic (GPD1)
2. Decanoyl-CoA + Glycerol 3-phosphate => Coenzyme A + LysoPA(10:0/0:0); enzyme: Glycerol-3-phosphate acyltransferase (GNPAT), glycerol-3-phosphate acyltransferase
3. LysoPA(10:0/0:0) + Anteisopentadecanoyl-CoA => Coenzyme A + PA(10:0/a-15:0); enzyme: 1-Acyl-sn-glycerol-3-phosphate acyltransferase (AGPAT1)
4. PA(10:0/a-15:0) + Water => DG(10:0/a-15:0/0:0) + Phosphate; enzyme: Phosphatidate phosphatase
5. DG(10:0/a-15:0/0:0) + Octanoyl-CoA => TG(10:0/a-15:0/8:0) + Coenzyme A; enzyme: Diacylglycerol O-acyltransferase

## Proteins
Glycerol-3-phosphate dehydrogenase [NAD(+)], cytoplasmic (GPD1, Q5EA88)

## Metabolites
Anteisopentadecanoyl-CoA; Coenzyme A; Decanoyl-CoA; DG(10:0/a-15:0/0:0); Dihydroxyacetone phosphate; Glycerol 3-phosphate; Hydrogen Ion; LysoPA(10:0/0:0); NAD; NADH; Octanoyl-CoA; PA(10:0/a-15:0); Phosphate; TG(10:0/a-15:0/8:0); Water

## Summary
A triglyceride (TG, triacylglycerol, TAG, or triacylglyceride) is an ester derived from glycerol and three fatty acids. Triglycerides are the main constituents of body fat in humans and other animals, as well as vegetable fat. They are also present in the blood to enable the bidirectional transference of adipose fat and blood glucose from the liver, and are a major component of human skin oils. (Wikipedia) De novo biosynthesis of triglycerides is also known as the phosphatidic acid pathway, and it is mainly associated with the liver and adipose tissue. All membrane-localized enzymes are coloured dark green in the image. First, dihydroxyacetone phosphate (or glycerone phosphate) from glycolysis is used by the cytosolic enzyme glycerol-3-phosphate dehydrogenase [NAD(+)] to synthesize sn-glycerol 3-phosphate. Second, the mitochondrial outer membrane enzyme glycerol-3-phosphate acyltransferase esterifies an acyl-group to the sn-1 position of sn-glycerol 3-phosphate to form 1-acyl-sn-glycerol 3-phosphate (lysophosphatidic acid or LPA). The next three steps are localized to the endoplasmic reticulum membrane. The enzyme 1-acyl-sn-glycerol-3-phosphate acyltransferase converts LPA into phosphatidic acid (1,2-diacyl-sn-glycerol 3-phosphate) by esterifying an acyl-group to the sn-2 position of the glycerol backbone. Next, magnesium-dependent phosphatidate phosphatase catalyzes the conversion of phosphatidic acid into diacylglycerol. Last, the enzyme diacylglycerol O-acyltransferase synthesizes triacylglycerol from diacylglycerol and a fatty acyl-CoA.

## References
PMID 16305752, PMID 16276094, PMID 11860120, PMID 19393038, PMID 11827942, PMID 12077321

Pathway: De Novo Triacylglycerol Biosynthesis TG(10:0/a-15:0/8:0) (SMP0158776, PW160445)